# Mismatch repair - Capnocytophaga sp. FDAARGOS_737
KEGG pathway capf03430
Organism: Capnocytophaga sp. FDAARGOS_737 (Prokaryotes > Bacteria > Bacteroidota > Capnocytophaga)
The steps and any description are KEGG's general ones. This genome's genes are matched to them by orthology.
Only part of this genome's gene assignments is listed here.
Class: Genetic Information Processing > Replication and repair

DNA mismatch repair (MMR) is a highly conserved biological pathway that plays a key role in maintaining genomic stability. MMR corrects DNA mismatches generated during DNA replication, thereby preventing mutations from becoming permanent in dividing cells. MMR also suppresses homologous recombination and was recently shown to play a role in DNA damage signaling. Defects in MMR are associated with genome-wide instability, predisposition to certain types of cancer including HNPCC, resistance to certain chemotherapeutic agents, and abnormalities in meiosis and sterility in mammalian systems. The Escherichia coli MMR pathway has been extensively studied and is well characterized. In E. coli, the mismatch-activated MutS-MutL-ATP complex licenses MutH to incise the nearest unmethylated GATC sequence. UvrD and an exonuclease generate a gap. This gap is filled by pol III and DNA ligase. The GATC sites are then methylated by Dam. Several human MMR proteins have been identified based on their homology to E. coli MMR proteins. These include human homologs of MutS and MutL. Although E. coli MutS and MutL proteins are homodimers, human MutS and MutL homologs are heterodimers. The role of hemimethylated dGATC sites as a signal for strand discrimination is not conserved from E. coli to human. Human MMR is presumed to be nick-directed in vivo, and is thought to discriminate daughter and template strands using a strand-specific nick.

## Genes
ligA (FOC45_07970): NAD-dependent DNA ligase LigA [K01972; EC 6.5.1.2]
dnaE (FOC45_02015): DNA polymerase III subunit alpha [K02337; EC 2.7.7.7]
dnaN (FOC45_08205): DNA polymerase III subunit beta [K02338; EC 2.7.7.7]
holA (FOC45_09480): DNA polymerase III subunit delta [K02340; EC 2.7.7.7]
FOC45_09815: DNA polymerase III subunit delta' [K02341; EC 2.7.7.7]
FOC45_04180: 3'-5' exonuclease [K02342; EC 2.7.7.7]
FOC45_05440: exonuclease [K02342; EC 2.7.7.7]
dnaX (FOC45_06615): DNA polymerase III subunit gamma/tau [K02343; EC 2.7.7.7]
mutS (FOC45_11460): DNA mismatch repair protein MutS [K03555]
mutL (FOC45_03410): DNA mismatch repair protein MutL [K03572]
FOC45_05850: AAA family ATPase [K03657; EC 5.6.2.4]
recJ (FOC45_01855): single-stranded-DNA-specific exonuclease [K07462; EC 3.1.-.-]
